749219.3 (emmamglass/PATHGENN): Biotin metabolism
Organism: Moraxella catarrhalis RH4
6 reactions and 5 genes.
The model file names no subsystems; reactions are grouped by the subsystem or pathway that their identifiers have in BiGG, VMH, KEGG or MetaCyc, so a group may be only a fragment of its pathway.
Gene identifiers with a prefix, such as mct:MCR_0267, appear to be sequence matches in KEGG and can belong to other species.

- BIOT + ATP => Biotinyl-5-AMP + PPi in the cytosol. Biotin:CoA ligase (AMP-forming) (EC 6.2.1.11, 6.3.4.10, 6.3.4.11), encoded by mct:MCR_0267.
- Apo-[carboxylase] + Biotinyl-5-AMP <=> AMP + 2 H+ + Holo-[carboxylase] in the cytosol. Biotinyl-5'-AMP:apo-[carboxylase] ligase (AMP-forming) (EC 6.3.4.10, 6.3.4.11, 6.3.4.15), encoded by mct:MCR_0267.
- Pimeloyl-CoA + L-Alanine + H+ <=> 8-Amino-7-oxononanoate + CoA + CO2 in the cytosol. 6-Carboxyhexanoyl-Coa:L-Alanine C-Carboxyhexanoyltransferase (Decarboxylating) (EC 2.3.1.47), encoded by mct:MCR_0161.
- S-Adenosyl-L-methionine + 8-Amino-7-oxononanoate <=> S-Adenosyl-4-methylthio-2-oxobutanoate + 7-8-Diaminononanoate in the cytosol. 7,8-diaminonanoate transaminase (EC 2.6.1.62), encoded by mct:MCR_0160.
- 7-8-Diaminononanoate + ATP + CO2 => Dethiobiotin + ADP + Phosphate + 3 H+ in the cytosol. 7,8-Diaminononanoate:carbon-dioxide cyclo-ligase (EC 6.3.3.3), encoded by mct:MCR_0163.
- S-Adenosyl-L-methionine + Malonyl-CoA <=> Malonyl-CoA methyl ester + S-Adenosyl-homocysteine in the cytosol. S-Adenosyl-L-Methionine:Malonyl-Coa O-Methyltransferase (EC 2.1.1.197), encoded by mct:MCR_0162.

Genes: mct:MCR_0163, mct:MCR_0267, mct:MCR_0161, mct:MCR_0162, mct:MCR_0160